One subsystem of 1122619.3 (emmamglass/ProbioticsAndWomensHealth), a genome-scale metabolic model of Oligella ureolytica DSM 18253: 16 reactions and 16 genes.
The model file names no subsystems; reactions are grouped by the subsystem or pathway that their identifiers have in BiGG, VMH, KEGG or MetaCyc, so a group may be only a fragment of its pathway.
Gene identifiers with a prefix, such as pfg:AB870_00235, appear to be sequence matches in KEGG and can belong to other species.

1. Phosphatidylcholine phosphatidohydrolase, EC 3.1.4.4
   Lecithin + H2O <-> Choline + H+ + 1,2-diacyl-sn-glycerol 3-phosphate  (cytosol)
   Genes: pfg:AB870_00235

2. Phosphatidylethanolamine phosphatidohydrolase, EC 3.1.4.4
   Phosphatidylethanolamine + H2O <-> 1,2-diacyl-sn-glycerol 3-phosphate + H+ + Aminoethanol  (cytosol)
   Genes: pfg:AB870_00235

3. CTP:phosphatidate cytidyltransferase, EC 2.7.7.41
   CTP + 1,2-diacyl-sn-glycerol 3-phosphate <-> PPi + CDP-diacylglycerol  (cytosol)
   Genes: our:CEQ07_05925

4. Cdp-Diacylglycerol:Phosphatidylglycerol 3-Phosphatidyltransferase, EC 2.7.8.-
   CDP-diacylglycerol + Phosphatidylglycerol <-> Cardiolipin + CMP + H+  (cytosol)
   Genes: our:CEQ07_07670

5. cardiolipin synthase, EC 2.7.8.-
   2 Phosphatidylglycerol <-> Glycerol + Cardiolipin  (cytosol)
   Genes: xph:XppCFBP6546_13635 or our:CEQ07_02500 or hcs:FF32_02580

6. Phosphatidylglycerophosphate phosphohydrolase, EC 3.1.3.27
   Phosphatidylglycerophosphate + H2O <-> Phosphatidylglycerol + Phosphate  (cytosol)
   Genes: sphq:BWQ93_19675 or our:CEQ07_09590

7. Glycerophosphodiester phosphodiesterase (Glycerophosphoethanolamine), EC 3.1.4.2, 3.1.4.46
   Glycerophosphoethanolamine + H2O -> H+ + Glycerol-3-phosphate + Aminoethanol  (cytosol)
   Genes: glp:Glo7428_3320

8. 1.1.1.8-RXN, EC 1.1.1.94
   Glycerol-3-phosphate + NAD <-> Glycerone-phosphate + NADH + H+  (cytosol)
   Genes: our:CEQ07_01550

9. Glycerol-3-Phosphate Dehydrogenase (Nad(P)+)-(Nadp), EC 1.1.1.94
   NADP + Glycerol-3-phosphate <-> NADPH + H+ + Glycerone-phosphate  (cytosol)
   Genes: our:CEQ07_01550

10. RXN-6841, EC 1.1.5.3, 1.1.99.5
   FAD + Glycerol-3-phosphate <-> Glycerone-phosphate + FADH2  (cytosol)
   Genes: sacs:SUSAZ_10675 or ccl:Clocl_3405

11. Sn-Glycero-3-Phosphocholine Glycerophosphohydrolase, EC 3.1.4.2, 3.1.4.46
   Glycerophosphocholine + H2O -> H+ + Glycerol-3-phosphate + Choline  (cytosol)
   Genes: glp:Glo7428_3320

12. Phsophatidyl-L-serine carboxy-lyase, EC 4.1.1.65
   H+ + ps_BS <-> CO2 + Phosphatidylethanolamine  (cytosol)
   Genes: our:CEQ07_09360

13. S-Adenosyl-L-Methionine:Methylethanolamine Phosphate N-Methyltransferase, EC 2.1.1.103
   N-Methylethanolamine phosphate + S-Adenosyl-L-methionine -> Phosphodimethylethanolamine + S-Adenosyl-homocysteine + H+  (cytosol)
   Genes: plh:VT85_04350

14. S-Adenosyl-L-Methionine:Phosphodimethylethanolamine N-Methyltransferase, EC 2.1.1.103
   Phosphocholine + S-Adenosyl-homocysteine + H+ -> S-Adenosyl-L-methionine + Phosphodimethylethanolamine  (cytosol)
   Genes: plh:VT85_04350

15. Phosphoethanolamine N-methyltransferase, EC 2.1.1.103
   Phosphoethanolamine + S-Adenosyl-L-methionine <-> S-Adenosyl-homocysteine + H+ + N-Methylethanolamine phosphate  (cytosol)
   Genes: plh:VT85_04350

16. S-adenosylmethionine:diacylglycerylhomoserine N-methyltransferase (diacylglyceryl-N,N,N-trimethylhomoserine-forming)
   DGHS + 3 S-Adenosyl-L-methionine <-> DGTS + 3 S-Adenosyl-homocysteine + 3 H+  (cytosol)
   Genes: sami:SAMIE_1007730 or labp:FJ695_25900

Subsystem: Glycerophospholipid metabolism